One subsystem of Path2Models BMID000000141911, a genome-scale metabolic model of Acidianus hospitalis (strain W1): 10 reactions and 18 genes.
The model assigns no subsystems; reactions are grouped by the KEGG pathway of their KEGG reaction, so a group may be only a fragment of its pathway. Arrows are two-way because the pipeline did not curate directions.

1. 1-(5-phospho-D-ribosyl)-ATP:diphosphate phospho-alpha-D-ribosyl-transferase, EC 2.4.2.17
   ATP + 5-phosphoribosyl diphosphate <=> diphosphate(3-) + 1-(5-phospho-D-ribosyl)-ATP  (intracellular)
   Genes: hisG [Ahos_1150] or MetaCyc_GHY6_1186_MONOMER
   KEGG R01071

2. Phosphoribosyl-ATP pyrophosphohydrolase, EC 3.6.1.31
   H(+) + diphosphate(3-) + 1-(5-phosphoribosyl)-5'-AMP <=> 1-(5-phospho-D-ribosyl)-ATP + H2O  (intracellular)
   Genes: hisE [Ahos_1145] or MetaCyc_GHY6_1181_MONOMER
   KEGG R04035

3. 5-Amino-2-oxopentanoate:2-oxoglutarate aminotransferase, EC 2.6.1.9
   3-(imidazol-4-yl)-2-oxopropyl phosphate(2-) + L-glutamate <=> L-histidinol phosphate(1-) + 2-oxoglutarate  (intracellular)
   Genes: AHOS_RS05065 [Ahos_0981] or hisC [Ahos_1151] or MetaCyc_GHY6_1187_MONOMER
   KEGG R03243

4. L-Histidinol-phosphate phosphohydrolase, EC 3.1.3.15
   L-histidinol(1+) + phosphate <=> L-histidinol phosphate(1-) + H2O  (intracellular)
   Genes: MetaCyc_GHY6_1184_MONOMER
   KEGG R03013

5. D-erythro-1-(Imidazol-4-yl)glycerol 3-phosphate hydro-lyase, EC 4.2.1.19
   3-(imidazol-4-yl)-2-oxopropyl phosphate(2-) + H2O <=> D-erythro-1-(imidazol-4-yl)glycerol 3-phosphate(2-)  (intracellular)
   Genes: hisBd [Ahos_1148] or MetaCyc_GHY6_1184_MONOMER
   KEGG R03457

6. R04558, EC 2.4.2.-, 4.1.3.-
   H(+) + D-erythro-1-(imidazol-4-yl)glycerol 3-phosphate(2-) + 5-amino-1-(5-phospho-D-ribosyl)imidazole-4-carboxamide(2-) + L-glutamate <=> 5-[(5-phospho-1-deoxy-D-ribulos-1-ylimino)methylamino]-1-(5-phospho-D-ribosyl)imidazole-4-carboxamide + L-glutamine zwitterion  (intracellular)
   Genes: hisF [Ahos_1147] or hisH [Ahos_1144] or MetaCyc_GHY6_1180_MONOMER
   KEGG R04558

7. N-(5'-Phospho-D-ribosylformimino)-5-amino-1- (5''-phospho-D-ribosyl)-4-imidazolecarboxamide ketol-isomerase, EC 5.3.1.16
   1-(5-phospho-D-ribosyl)-5-[(5-phospho-D-ribosylamino)methylideneamino]imidazole-4-carboxamide(4-) <=> 5-[(5-phospho-1-deoxy-D-ribulos-1-ylimino)methylamino]-1-(5-phospho-D-ribosyl)imidazole-4-carboxamide  (intracellular)
   Genes: hisA [Ahos_1149] or MetaCyc_GHY6_1185_MONOMER
   KEGG R04640

8. 1-(5-phospho-D-ribosyl)-AMP 1,6-hydrolase, EC 3.5.4.19
   1-(5-phospho-D-ribosyl)-5-[(5-phospho-D-ribosylamino)methylideneamino]imidazole-4-carboxamide(4-) <=> 1-(5-phosphoribosyl)-5'-AMP + H2O  (intracellular)
   Genes: hisI [Ahos_1143] or MetaCyc_GHY6_1179_MONOMER
   KEGG R04037

9. L-histidinal:NAD+ oxidoreductase, EC 1.1.1.23
   H2O + L-histidinal + NAD(+) <=> 2 H(+) + NADH(2-) + L-histidine zwitterion  (intracellular)
   Genes: hisD [Ahos_1146] or MetaCyc_GHY6_1182_MONOMER
   KEGG R01163

10. L-Histidinol:NAD+ oxidoreductase, EC 1.1.1.23
   H(+) + NADH(2-) + L-histidinal <=> L-histidinol(1+) + NAD(+)  (intracellular)
   Genes: hisD [Ahos_1146] or MetaCyc_GHY6_1182_MONOMER
   KEGG R03012

Genes: hisG, MetaCyc_GHY6_1186_MONOMER, hisD, MetaCyc_GHY6_1182_MONOMER, AHOS_RS05065, hisC, MetaCyc_GHY6_1187_MONOMER, hisBd, MetaCyc_GHY6_1184_MONOMER, hisA, MetaCyc_GHY6_1185_MONOMER, hisI, MetaCyc_GHY6_1179_MONOMER, hisE, MetaCyc_GHY6_1181_MONOMER, hisF, hisH, MetaCyc_GHY6_1180_MONOMER

Subsystem: Histidine metabolism